AGORA2 Bacillus cereus AH187 F4810 72: Cell wall biosynthesis
Organism: Bacillus cereus AH187 F4810 72
74 reactions and 44 genes.

1. N-acetylmuramoyl-L-alanine amidase (AMAA), EC 3.5.1.28
   N-Acetyl-D-muramoyl-L-alanine + H2O -> N-Acetyl-D-muramoate + L-alanine  (cytosol)
   Genes: 6666666.58844.peg.3884 or 6666666.58844.peg.5483 or 6666666.58844.peg.3839 or 6666666.58844.peg.1246 or 6666666.58844.peg.5531 or 6666666.58844.peg.3480

2. UDP-N-acetylmuramoyl-L-alanine synthetase (UAMAS), EC 6.3.2.8
   L-alanine + ATP + UDP-N-acetylmuramate -> ADP + H+ + phosphate + UDP-N-acetylmuramoyl-L-alanine  (cytosol)
   Genes: 6666666.58844.peg.4975

3. UDP-N-acetylmuramoyl-L-alanyl-D-glutamate synthetase (UAMAGS), EC 6.3.2.9
   ATP + D-Glutamate + UDP-N-acetylmuramoyl-L-alanine -> ADP + H+ + phosphate + UDP-N-acetylmuramoyl-L-alanyl-D-glutamate  (cytosol)
   Genes: 6666666.58844.peg.4130

4. UDP-N-acetylmuramoyl-L-alanyl-D-glutamyl-meso-2,6-diaminopimelate synthetase (UAAGDS), EC 6.3.2.13
   meso-2,6-Diaminoheptanedioate + ATP + UDP-N-acetylmuramoyl-L-alanyl-D-glutamate -> ADP + H+ + phosphate + UDP-N-acetylmuramoyl-L-alanyl-D-gamma-glutamyl-meso-2,6-diaminopimelate  (cytosol)
   Genes: 6666666.58844.peg.2828 or 6666666.58844.peg.4132 or 6666666.58844.peg.2829

5. UDP-N-acetylmuramoyl-L-alanyl-D-glutamyl-meso-2,6-diaminopimeloyl-D-alanyl-D-alanine synthetase (UGMDDS), EC 6.3.2.15
   D-Alanyl-D-alanine + ATP + UDP-N-acetylmuramoyl-L-alanyl-D-gamma-glutamyl-meso-2,6-diaminopimelate -> ADP + H+ + phosphate + UDP-N-acetylmuramoyl-L-alanyl-D-glutamyl-meso-2,6-diaminopimeloyl-D-alanyl-D-alanine  (cytosol)
   Genes: 6666666.58844.peg.562 or 6666666.58844.peg.2507

6. phospho-N-acetylmuramoyl-pentapeptide-transferase (meso-2,6-diaminopimelate) (PAPPT3), EC 2.7.8.13
   Undecaprenyl phosphate + UDP-N-acetylmuramoyl-L-alanyl-D-glutamyl-meso-2,6-diaminopimeloyl-D-alanyl-D-alanine -> Undecaprenyl-diphospho-N-acetylmuramoyl-L-alanyl-D-glutamyl-meso-2,6-diaminopimeloyl-D-alanyl-D-alanine + UMP  (cytosol)
   Genes: 6666666.58844.peg.4131

7. UDP-N-acetylglucosamine-N-acetylmuramyl-(pentapeptide)pyrophosphoryl-undecaprenol N-acetylglucosamine transferase (UAGPT3), EC 2.4.1.227
   UDP-N-acetyl-alpha-D-glucosamine(2-) + Undecaprenyl-diphospho-N-acetylmuramoyl-L-alanyl-D-glutamyl-meso-2,6-diaminopimeloyl-D-alanyl-D-alanine -> H+ + Undecaprenyl-diphospho-N-acetylmuramoyl-(N-acetylglucosamine)-L-ala-D-glu-meso-2,6-diaminopimeloyl-D-ala-D-ala + UDP  (cytosol)
   Genes: 6666666.58844.peg.4128 or 6666666.58844.peg.4544

8. glutamine synthetase (uaagmda) (GLNSP3), EC 6.3.1.2
   ATP + Ammonium + Undecaprenyl-diphospho-N-acetylmuramoyl-(N-acetylglucosamine)-L-ala-D-glu-meso-2,6-diaminopimeloyl-D-ala-D-ala -> ADP + H+ + phosphate + Undecaprenyl-diphospho-N-acetylmuramoyl-(N-acetylglucosamine)-L-alanyl-D-glutaminyl-meso-2,6-diaminopimeloyl-D-alanyl-D-alanine  (cytosol)
   Genes: 6666666.58844.peg.3922

9. Peptidoglycan subunit synthesis (PEPGLY)
   Peptidoglycan polymer (n-1 subunits) + H+ + Undecaprenyl-diphospho-N-acetylmuramoyl-(N-acetylglucosamine)-L-ala-D-glu-meso-2,6-diaminopimeloyl-D-ala-D-ala -> Peptidoglycan polymer (n subunits) + CO2 + Undecaprenyl diphosphate  (cytosol)
   Genes: 6666666.58844.peg.1425 or 6666666.58844.peg.137 or 6666666.58844.peg.5678 or 6666666.58844.peg.1809 or 6666666.58844.peg.1905 or 6666666.58844.peg.2629

10. undecaprenyl-diphosphatase (UDCPDP), EC 3.6.1.27
   H2O + Undecaprenyl diphosphate -> H+ + phosphate + Undecaprenyl phosphate  (cytosol)
   Genes: 6666666.58844.peg.1037 or 6666666.58844.peg.1738 or 6666666.58844.peg.2949

11. UDP-N-acetylglucosamine:undecaprenylphosphate N-acetylglucosamine -1-phosphate transferase (ACGAMT), EC 2.7.8.33
   UDP-N-acetyl-alpha-D-glucosamine(2-) + Undecaprenyl phosphate -> UMP + Undecaprenyl diphospho N-acetyl-glucosamine  (cytosol)
   Genes: 6666666.58844.peg.5491

12. Minor teichoic acid synthesis (n=30) (TECA4S)
   H2O + 30 UDP-N-acetyl-D-galactosamine(2-) + 30 UDPglucose <-> minor teichoic acid (acetylgalactosamine glucose phosphate, n=30) + 30 UDP + 30 UMP  (cytosol)

13. phospho-N-acetylmuramoyl-pentapeptide-transferase (gamma-glutamate) (PAPPT2), EC 2.7.8.13
   UDP-N-acetylmuramoyl-L-alanyl-gamma-D-glutamyl-L-lysyl-D-alanyl-D-alanine + Undecaprenyl phosphate -> Undecaprenyl-diphospho-N-acetylmuramoyl-L-alanyl-gamma-D-glutamyl-L-lysyl-D-alanyl-D-alanine + UMP  (cytosol)
   Genes: 6666666.58844.peg.4131

14. UDP-N-acetylglucosamine-N-acetylmuramyl-(pentapeptide)pyrophosphoryl-undecaprenol N-acetylglucosamine transferase (UAGPT2), EC 2.4.1.227
   Undecaprenyl-diphospho-N-acetylmuramoyl-L-alanyl-gamma-D-glutamyl-L-lysyl-D-alanyl-D-alanine + UDP-N-acetyl-alpha-D-glucosamine(2-) -> H+ + Undecaprenyl-diphospho-N-acetylmuramoyl-(N-acetylglucosamine)-L-alanyl-gamma-D-glutamyl-L-lysyl-D-alanyl-D-alanine + UDP  (cytosol)
   Genes: 6666666.58844.peg.4128 or 6666666.58844.peg.4544

15. glutamine synthetase (uaaGgla) (GLNSP2), EC 6.3.1.2
   ATP + Ammonium + Undecaprenyl-diphospho-N-acetylmuramoyl-(N-acetylglucosamine)-L-alanyl-gamma-D-glutamyl-L-lysyl-D-alanyl-D-alanine -> ADP + H+ + phosphate + Undecaprenyl-diphospho-N-acetylmuramoyl-(N-acetylglucosamine)-L-alanyl-D-isoglutaminyl-L-lysyl-D-alanyl-D-alanine  (cytosol)
   Genes: 6666666.58844.peg.3922

16. Teichoic acid D-alanine substituted export (TECAAE)
   Peptidoglycan polymer (n-1 subunits) + Prenol-45n teichoic acid-alanine substituted <-> glycerol teichoic acid (n=45), linked, D-ala substituted + Undecaprenyl phosphate  (cytosol)

17. Teichoic acid glucose substituted export (TECAGE)
   Peptidoglycan polymer (n-1 subunits) + Prenol-45n teichoic acid-glucose substituted <-> glycerol teichoic acid (n=45), linked, glucose substituted + Undecaprenyl phosphate  (cytosol)

18. Teichoic acid unsubstituted export (TECAUE)
   Peptidoglycan polymer (n-1 subunits) + Prenol-45n teichoic acid <-> glycerol teichoic acid (n=45), linked, unsubstituted + Undecaprenyl phosphate  (cytosol)

19. CDP-glycerol polyglycerophosphate glycerophosphotransferase (CDPGLYCGPT)
   N-Acetyl-beta-D-mannosaminyl-1,4-N-acetyl-D- glucosaminyldiphosphoundecaprenol + 45 CDPglycerol <-> 45 CMP + 45 H+ + Prenol-45n teichoic acid  (cytosol)

20. D-alanine-polyphosphoribitol ligase (ALAPGPL)
   45 D-alanine + 45 ATP + Prenol-45n teichoic acid -> 45 AMP + 45 H2O + 45 Diphosphate + Prenol-45n teichoic acid-alanine substituted  (cytosol)
   Genes: 6666666.58844.peg.1723 and 6666666.58844.peg.1725 and 6666666.58844.peg.1726 and 6666666.58844.peg.1724

21. Polyglycerol-phosphate alpha-glucosyltransferase (PGPGT)
   Prenol-45n teichoic acid + 45 UDPglucose <-> 45 H+ + Prenol-45n teichoic acid-glucose substituted + 45 UDP  (cytosol)
   Genes: 6666666.58844.peg.5725

22. glucosamine-1-phosphate N-acetyltransferase (G1PACT), EC 2.3.1.157
   Acetyl-CoA + D-Glucosamine 1-phosphate -> N-Acetyl-D-glucosamine 1-phosphate + CoA + H+  (cytosol)
   Genes: 405534.9.367_5_4.peg

23. glutamine synthetase (uaaAgld) (GLNSP1), EC 6.3.1.2
   ATP + Ammonium + Undecaprenyl-diphospho-N-acetylmuramoyl-(N-acetylglucosamine)-L-alanyl-D-glutamyl-L-lysyl-D-alanyl-D-alanine -> ADP + H+ + phosphate + Undecaprenyl-diphospho-N-acetylmuramoyl-(N-acetylglucosamine)-L-alanyl-D-glutaminyl-L-lysyl-D-alanyl-D-alanine  (cytosol)
   Genes: 6666666.58844.peg.3922

24. Hexadecanoyl(palmitoyl)-glycerol-3-phosphate O-acyltransferase (HDG3PACT)
   Glycerol 3-phosphate + fa6coa,Iso-C16:0 CoA Isohexadecanoyl-CoA <-> 1-hexadecanoyl-sn-glycerol 3-phosphate + CoA  (cytosol)
   Genes: 6666666.58844.peg.3800 and (6666666.58844.peg.4068 or 6666666.58844.peg.4067)

25. isoheptadecanoyl-UDP-glucosyltransferase (monoglucosyl) (IHDUDPMG)
   1,2-Diisoheptadecanoyl-sn-glycerol + UDPglucose <-> H+ + Monoglucosyl-1,2 diisoheptadecanoylglycerol + UDP  (cytosol)
   Genes: 6666666.58844.peg.811

26. isoheptadecanoyl-UDP-glucosyltransferase (diglucosyl) (IHDUDPG)
   Monoglucosyl-1,2 diisoheptadecanoylglycerol + UDPglucose <-> Diglucosyl-1,2 diisoheptadecanoylglycerol + H+ + UDP  (cytosol)
   Genes: 6666666.58844.peg.811

27. isoheptadecanoyl-lipoteichoic acid synthesis (n=24), linked, unsubstituted (TECA1SI17), EC 2.7.8.12
   24 CDPglycerol + Diglucosyl-1,2 diisoheptadecanoylglycerol <-> 24 CMP + 24 H+ + Isoheptadecanoyllipoteichoic acid (n=24), linked, unsubstituted  (cytosol)

28. Isoheptadecanoyl-lipoteichoic acid synthesis n=24 linked glucose substituted (TECA2SI17)
   Isoheptadecanoyllipoteichoic acid (n=24), linked, unsubstituted + 24 UDPglucose <-> 24 H+ + Isoheptadecanoyllipoteichoic acid (n=24), linked, glucose substituted + 24 UDP  (cytosol)
   Genes: 6666666.58844.peg.5725

29. Isoheptadecanoyl-lipoteichoic acid synthesis n=24 unlinked D-alanine substituted (TECA3SI17)
   24 D-alanine + 24 ATP + Isoheptadecanoyllipoteichoic acid (n=24), linked, unsubstituted -> 24 AMP + 24 H2O + Isoheptadecanoyllipoteichoic acid (n=24), linked, D-alanine substituted + 24 Diphosphate  (cytosol)
   Genes: 6666666.58844.peg.1723

30. isoheptadecanoyl-lipoteichoic acid synthesis (n=24), linked, N-acetylglucosamine substituted (TECA5SI17), EC 2.7.8.-
   Isoheptadecanoyllipoteichoic acid (n=24), linked, unsubstituted + 24 UDP-N-acetyl-alpha-D-glucosamine(2-) <-> 24 H+ + Isoheptadecanoyllipoteichoic acid (n=24), linked, N-acetyl-D-glucosamine + 24 UDP  (cytosol)
   Genes: 6666666.58844.peg.5491

31. isopentadecanoyl-UDP-glucosyltransferase (monoglucosyl) (IPDUDPMG)
   1,2-Diisopentadecanoyl-sn-glycerol + UDPglucose <-> H+ + Monoglucosyl-1,2 diisopentadecanoylglycerol + UDP  (cytosol)
   Genes: 6666666.58844.peg.811

32. isopentadecanoyl-UDP-glucosyltransferase (diglucosyl) (IPDUDPG)
   Monoglucosyl-1,2 diisopentadecanoylglycerol + UDPglucose <-> Diglucosyl-1,2 diisopentadecanoylglycerol + H+ + UDP  (cytosol)
   Genes: 6666666.58844.peg.811

33. isotetradecanoyl-UDP-glucosyltransferase (monoglucosyl) (ITDUDPMG)
   1,2-Diisotetradecanoyl-sn-glycerol + UDPglucose <-> H+ + Monoglucosyl-1,2 diisotetradecanoylglycerol + UDP  (cytosol)
   Genes: 6666666.58844.peg.811

34. isotetradecanoyl-UDP-glucosyltransferase (diglucosyl) (ITDUDPG)
   Monoglucosyl-1,2 diisotetradecanoylglycerol + UDPglucose <-> Diglucosyl-1,2 diisotetradecanoylglycerol + H+ + UDP  (cytosol)
   Genes: 6666666.58844.peg.811

35. isohexadecanoyl-UDP-glucosyltransferase (monoglucosyl) (IXDUDPMG)
   1,2-Diisohexadecanoyl-sn-glycerol + UDPglucose <-> H+ + Monoglucosyl-1,2 diisohexadecanoylglycerol + UDP  (cytosol)
   Genes: 6666666.58844.peg.811

36. isohexadecanoyl-UDP-glucosyltransferase (diglucosyl) (IXDUDPG)
   Monoglucosyl-1,2 diisohexadecanoylglycerol + UDPglucose <-> Diglucosyl-1,2 diisohexadecanoylglycerol + H+ + UDP  (cytosol)
   Genes: 6666666.58844.peg.811

37. Myristoyl-UDP-glucosyltransferase monoglucosyl (MUDPMGT)
   1,2-Diacyl-sn-glycerol (ditetradecanoyl, n-C14:0) + UDPglucose <-> H+ + Monoglucosyl-1,2 dimyristoylglycerol + UDP  (cytosol)
   Genes: 6666666.58844.peg.811

38. Myristoyl-UDP-glucosyltransferase diglucosyl (MUDPDGT)
   Monoglucosyl-1,2 dimyristoylglycerol + UDPglucose <-> Diglucosyl-1,2 dimyristoylglycerol + H+ + UDP  (cytosol)
   Genes: 6666666.58844.peg.811

39. phosphoglucosamine mutase (PGAMT), EC 5.4.2.10
   D-Glucosamine 1-phosphate <-> D-Glucosamine 6-phosphate  (cytosol)
   Genes: 405534.9.475_3.peg

40. Palmitoyl-UDP-glucosyltransferase monoglucosyl (PUDPMGT)
   1,2-Diacyl-sn-glycerol (dihexadecanoyl, n-C16:0) + UDPglucose <-> H+ + Monoglucosyl-1,2 dipalmitoylglycerol + UDP  (cytosol)
   Genes: 6666666.58844.peg.811

41. Palmitoyl-UDP-glucosyltransferase diglucosyl (PUDPDGT)
   Monoglucosyl-1,2 dipalmitoylglycerol + UDPglucose <-> Diglucosyl-1,2 dipalmitoylglycerol + H+ + UDP  (cytosol)
   Genes: 6666666.58844.peg.811

42. Stearoyl-glycerol-3-phosphate O-acyltransferase (SGAT)
   Glycerol 3-phosphate + Stearoyl-CoA (n-C18:0CoA) -> 1-octadecanoyl-sn-glycerol 3-phosphate + CoA  (cytosol)
   Genes: 6666666.58844.peg.3800 and (6666666.58844.peg.4068 or 6666666.58844.peg.4067)

43. Stearoyl-UDP-glucosyltransferase monoglucosyl (SUDPMGT)
   1,2-Diacyl-sn-glycerol (dioctadecanoyl, n-C18:0) + UDPglucose -> H+ + Monoglucosyl-1,2 distearoylglycerol + UDP  (cytosol)
   Genes: 6666666.58844.peg.811

44. Stearoyl-UDP-glucosyltransferase diglucosyl (SUDPDGT)
   Monoglucosyl-1,2 distearoylglycerol + UDPglucose -> Diglucosyl-1,2 distearoylglycerol + H+ + UDP  (cytosol)
   Genes: 6666666.58844.peg.811

45. stearoyl-lipoteichoic acid synthesis (n=24), linked, unsubstituted (TECA1S180), EC 2.7.8.12
   24 CDPglycerol + Diglucosyl-1,2 distearoylglycerol <-> 24 CMP + 24 H+ + Stearoyllipoteichoic acid (n=24), linked, unsubstituted  (cytosol)

46. Stearoyl-lipoteichoic acsd synthesis n=24 linked glucose substituted (TECA2S180)
   Stearoyllipoteichoic acid (n=24), linked, unsubstituted + 24 UDPglucose <-> 24 H+ + Stearoyllipoteichoic acid (n=24), linked, glucose substituted + 24 UDP  (cytosol)
   Genes: 6666666.58844.peg.5725

47. Stearoyl-lipoteichoic acid synthesis n=24 unlinked D-alanine substituted (TECA3S180)
   24 D-alanine + 24 ATP + Stearoyllipoteichoic acid (n=24), linked, unsubstituted -> 24 AMP + 24 H2O + 24 Diphosphate + Stearoyllipoteichoic acid (n=24), linked, D-alanine substituted  (cytosol)
   Genes: 6666666.58844.peg.1723

48. stearoyl-lipoteichoic acid synthesis (n=24), linked, N-acetylglucosamine substituted (TECA5S180), EC 2.7.8.-
   Stearoyllipoteichoic acid (n=24), linked, unsubstituted + 24 UDP-N-acetyl-alpha-D-glucosamine(2-) <-> 24 H+ + Stearoyllipoteichoic acid (n=24), linked, N-acetyl-D-glucosamine + 24 UDP  (cytosol)
   Genes: 6666666.58844.peg.5491

49. Tetradecanoyl-CoA(myristoyl)-glycerol-3-phosphate O-acyltransferase (TDG3PACT)
   Glycerol 3-phosphate + Tetradecanoyl-CoA (n-C14:0CoA) <-> 1-tetradecanoyl-sn-glycerol 3-phosphate + CoA  (cytosol)
   Genes: 6666666.58844.peg.3800 and (6666666.58844.peg.4068 or 6666666.58844.peg.4067)

50. DTDP-4-Dehydrorhamnose 3, 5-Epimerase (TDPDRE), EC 5.1.3.13
   dTDP-4-dehydro-6-deoxy-alpha-D-glucose(2-) -> dTDP-4-dehydro-6-deoxy-L-mannose(2-)  (cytosol)
   Genes: 6666666.58844.peg.1574

51. anteisoheptadecanoyl-lipoteichoic acid synthesis (n=24), linked, unsubstituted (TECA1SAI17), EC 2.7.8.12
   24 CDPglycerol + Diglucosyl-1,2 dianteisoheptadecanoylglycerol <-> Anteisoheptadecanoyllipoteichoic acid (n=24), linked, unsubstituted + 24 CMP + 24 H+  (cytosol)

52. Anteisoheptadecanoyl-lipoteichoic acid synthesis n=24 linked glucose substituted (TECA2SAI17)
   Anteisoheptadecanoyllipoteichoic acid (n=24), linked, unsubstituted + 24 UDPglucose <-> Anteisoheptadecanoyllipoteichoic acid (n=24), linked, glucose substituted + 24 H+ + 24 UDP  (cytosol)
   Genes: 6666666.58844.peg.5725

53. Anteisoheptadecanoyl-lipoteichoic acid synthesis n=24 unlinked D-alanine substituted (TECA3SAI17)
   Anteisoheptadecanoyllipoteichoic acid (n=24), linked, unsubstituted + 24 D-alanine + 24 ATP -> Anteisoheptadecanoyllipoteichoic acid (n=24), linked, D-alanine substituted + 24 AMP + 24 H2O + 24 Diphosphate  (cytosol)
   Genes: 6666666.58844.peg.1723

54. anteisoheptadecanoyl-lipoteichoic acid synthesis (n=24), linked, N-acetylglucosamine substituted (TECA5SAI17), EC 2.7.8.-
   Anteisoheptadecanoyllipoteichoic acid (n=24), linked, unsubstituted + 24 UDP-N-acetyl-alpha-D-glucosamine(2-) <-> Anteisoheptadecanoyllipoteichoic acid (n=24), linked, N-acetyl-D-glucosamine + 24 H+ + 24 UDP  (cytosol)
   Genes: 6666666.58844.peg.5491

55. Myristoyl-lipoteichoic acid synthesis n=24 linked glucose substituted (TECA2S140)
   Myristoyllipoteichoic acid (n=24), linked, unsubstituted + 24 UDPglucose <-> 24 H+ + Myristoyllipoteichoic acid (n=24), linked, glucose substituted + 24 UDP  (cytosol)
   Genes: 6666666.58844.peg.5725

56. Palmitoyl-lipoteichoic acid synthesis n=24 linked glucose substituted (TECA2S160)
   Palmitoyllipoteichoic acid (n=24), linked, unsubstituted + 24 UDPglucose <-> 24 H+ + Palmitoyllipoteichoic acid (n=24), linked, glucose substituted + 24 UDP  (cytosol)
   Genes: 6666666.58844.peg.5725

57. Anteisopentadecanoyl-lipoteichoic acid synthesis n=24 linked glucose substituted (TECA2SAI15)
   Anteisopentadecanoyllipoteichoic acid (n=24), linked, unsubstituted + 24 UDPglucose <-> Anteisopentadecanoyllipoteichoic acid (n=24), linked, glucose substituted + 24 H+ + 24 UDP  (cytosol)
   Genes: 6666666.58844.peg.5725

58. Isotetradecanoyl-lipoteichoic acid synthesis n=24 linked glucose substituted (TECA2SI14)
   Isotetradecanoyllipoteichoic acid (n=24), linked, unsubstituted + 24 UDPglucose <-> 24 H+ + Isotetradecanoyllipoteichoic acid (n=24), linked, glucose substituted + 24 UDP  (cytosol)
   Genes: 6666666.58844.peg.5725

59. Isopentadecanoyl-lipoteichoic acid synthesis n=24 linked glucose substituted (TECA2SI15)
   Isopentadecanoyllipoteichoic acid (n=24), linked, unsubstituted + 24 UDPglucose <-> 24 H+ + Isopentadecanoyllipoteichoic acid (n=24), linked, glucose substituted + 24 UDP  (cytosol)
   Genes: 6666666.58844.peg.5725

60. Isohexadecanoyl-lipoteichoic acid synthesis n=24 linked glucose substituted (TECA2SI16)
   Isohexadecanoyllipoteichoic acid (n=24), linked, unsubstituted + 24 UDPglucose <-> 24 H+ + Isohexadecanoyllipoteichoic acid (n=24), linked, glucose substituted + 24 UDP  (cytosol)
   Genes: 6666666.58844.peg.5725

61. Myristoyl-lipoteichoic acid synthesis n=24 unlinked D-alanine substituted (TECA3S140)
   24 D-alanine + 24 ATP + Myristoyllipoteichoic acid (n=24), linked, unsubstituted -> 24 AMP + 24 H2O + Myristoyllipoteichoic acid (n=24), linked, D-alanine substituted + 24 Diphosphate  (cytosol)
   Genes: 6666666.58844.peg.1723

62. Palmitoyl-lipoteichoic acid synthesis n=24 unlinked D-alanine substituted (TECA3S160)
   24 D-alanine + 24 ATP + Palmitoyllipoteichoic acid (n=24), linked, unsubstituted -> 24 AMP + 24 H2O + Palmitoyllipoteichoic acid (n=24), linked, D-alanine substituted + 24 Diphosphate  (cytosol)
   Genes: 6666666.58844.peg.1723

63. Anteisopentadecanoyl-lipoteichoic acid synthesis n=24 unlinked D-alanine substituted (TECA3SAI15)
   Anteisopentadecanoyllipoteichoic acid (n=24), linked, unsubstituted + 24 D-alanine + 24 ATP -> Anteisopentadecanoyllipoteichoic acid (n=24), linked, D-alanine substituted + 24 AMP + 24 H2O + 24 Diphosphate  (cytosol)
   Genes: 6666666.58844.peg.1723

64. Isotetradecanoyl-lipoteichoic acid synthesis n=24 unlinked D-alanine substituted (TECA3SI14)
   24 D-alanine + 24 ATP + Isotetradecanoyllipoteichoic acid (n=24), linked, unsubstituted -> 24 AMP + 24 H2O + Isotetradecanoyllipoteichoic acid (n=24), linked, D-alanine substituted + 24 Diphosphate  (cytosol)
   Genes: 6666666.58844.peg.1723

65. Isopentadecanoyl-lipoteichoic acid synthesis n=24 unlinked D-alanine substituted (TECA3SI15)
   24 D-alanine + 24 ATP + Isopentadecanoyllipoteichoic acid (n=24), linked, unsubstituted -> 24 AMP + 24 H2O + Isopentadecanoyllipoteichoic acid (n=24), linked, D-alanine substituted + 24 Diphosphate  (cytosol)
   Genes: 6666666.58844.peg.1723

66. Isohexadecanoyl-lipoteichoic acid synthesis n=24 unlinked D-alanine substituted (TECA3SI16)
   24 D-alanine + 24 ATP + Isohexadecanoyllipoteichoic acid (n=24), linked, unsubstituted -> 24 AMP + 24 H2O + Isohexadecanoyllipoteichoic acid (n=24), linked, D-alanine substituted + 24 Diphosphate  (cytosol)
   Genes: 6666666.58844.peg.1723

67. myristoyl-lipoteichoic acid synthesis (n=24), linked, N-acetylglucosamine substituted (TECA5S140), EC 2.7.8.-
   Myristoyllipoteichoic acid (n=24), linked, unsubstituted + 24 UDP-N-acetyl-alpha-D-glucosamine(2-) <-> 24 H+ + Myristoyllipoteichoic acid (n=24), linked, N-acetyl-D-glucosamine + 24 UDP  (cytosol)
   Genes: 6666666.58844.peg.5491

68. palmitoyl-lipoteichoic acid synthesis (n=24), linked, N-acetylglucosamine substituted (TECA5S160), EC 2.7.8.-
   Palmitoyllipoteichoic acid (n=24), linked, unsubstituted + 24 UDP-N-acetyl-alpha-D-glucosamine(2-) <-> 24 H+ + Palmitoyllipoteichoic acid (n=24), linked, N-acetyl-D-glucosamine + 24 UDP  (cytosol)
   Genes: 6666666.58844.peg.5491

69. anteisopentadecanoyl-lipoteichoic acid synthesis (n=24), linked, N-acetylglucosamine substituted (TECA5SAI15), EC 2.7.8.-
   Anteisopentadecanoyllipoteichoic acid (n=24), linked, unsubstituted + 24 UDP-N-acetyl-alpha-D-glucosamine(2-) <-> Anteisopentadecanoyllipoteichoic acid (n=24), linked, N-acetyl-D-glucosamine + 24 H+ + 24 UDP  (cytosol)
   Genes: 6666666.58844.peg.5491

70. isotetradecanoyl-lipoteichoic acid synthesis (n=24), linked, N-acetylglucosamine substituted (TECA5SI14), EC 2.7.8.-
   Isotetradecanoyllipoteichoic acid (n=24), linked, unsubstituted + 24 UDP-N-acetyl-alpha-D-glucosamine(2-) <-> 24 H+ + Isotetradecanoyllipoteichoic acid (n=24), linked, N-acetyl-D-glucosamine + 24 UDP  (cytosol)
   Genes: 6666666.58844.peg.5491

71. isopentadecanoyl-lipoteichoic acid synthesis (n=24), linked, N-acetylglucosamine substituted (TECA5SI15), EC 2.7.8.-
   Isopentadecanoyllipoteichoic acid (n=24), linked, unsubstituted + 24 UDP-N-acetyl-alpha-D-glucosamine(2-) <-> 24 H+ + Isopentadecanoyllipoteichoic acid (n=24), linked, N-acetyl-D-glucosamine + 24 UDP  (cytosol)
   Genes: 6666666.58844.peg.5491

72. isohexadecanoyl-lipoteichoic acid synthesis (n=24), linked, N-acetylglucosamine substituted (TECA5SI16), EC 2.7.8.-
   Isohexadecanoyllipoteichoic acid (n=24), linked, unsubstituted + 24 UDP-N-acetyl-alpha-D-glucosamine(2-) <-> 24 H+ + Isohexadecanoyllipoteichoic acid (n=24), linked, N-acetyl-D-glucosamine + 24 UDP  (cytosol)
   Genes: 6666666.58844.peg.5491

73. UDP-N-acetylenolpyruvoylglucosamine reductase (UAPGR), EC 1.1.1.158
   H+ + NADPH + UDP-N-acetyl-3-O-(1-carboxyvinyl)-D-glucosamine -> NADP+ + UDP-N-acetylmuramate  (cytosol)
   Genes: 6666666.58844.peg.4127 or 6666666.58844.peg.5356 or 6666666.58844.peg.1993

74. URFGTT, EC 2.1.1.-
   2-Octaprenyl-6-methoxy-1,4-benzoquinone + S-Adenosyl-L-methionine -> 2-Octaprenyl-3-methyl-6-methoxy-1,4-benzoquinone + S-Adenosyl-L-homocysteine + H+  (cytosol)
   Genes: 405534.9.1855_13.peg or 405534.9.2373_13.peg